KBase model GCF_000196135.1: Thiamine metabolism
Organism: Wolinella succinogenes DSM 1740
5 reactions and 4 genes.
The model file names no subsystems; reactions are grouped by the subsystem or pathway that their identifiers have in BiGG, VMH, KEGG or MetaCyc, so a group may be only a fragment of its pathway.

1. ATP:4-amino-5-hydroxymethyl-2-methylpyrimidine 5-phosphotransferase, EC 2.7.1.49
   ATP + Toxopyrimidine ⇌ ADP + H+ + 4-Amino-5-phosphomethyl-2-methylpyrimidine  (cytosol)
   Genes: WS_RS03775
   KEGG R03471

2. ATP:4-amino-2-methyl-5-phosphomethylpyrimidine phosphotransferase, EC 2.7.4.7
   ATP + H+ + 4-Amino-5-phosphomethyl-2-methylpyrimidine ⇌ ADP + 4-Amino-2-methyl-5-diphosphomethylpyrimidine  (cytosol)
   Genes: WS_RS03775
   KEGG R04509

3. 2-methyl-4-amino-5-hydroxymethylpyrimidine-diphosphate:4-methyl-5-(2-phosphoethyl)-thiazole 2-methyl-4-aminopyridine-5-methenyltransferase, EC 2.5.1.3
   4-Methyl-5--2-phosphoethyl-thiazole + 4-Amino-2-methyl-5-diphosphomethylpyrimidine ⇌ PPi + Thiamine phosphate  (cytosol)
   Genes: WS_RS03780
   KEGG R03223

4. ATP:thiamin-phosphate phosphotransferase, EC 2.7.4.16
   ATP + H+ + Thiamine phosphate ⇌ ADP + TPP  (cytosol)
   Genes: WS_RS06090
   KEGG R00617

5. 1-Deoxy-D-xylulose-5-phosphate pyruvate-lyase (carboxylating), EC 2.2.1.7
   Pyruvate + H+ + Glyceraldehyde3-phosphate → CO2 + 1-deoxy-D-xylulose5-phosphate  (cytosol)
   Genes: WS_RS09385
   KEGG R05636

Genes: WS_RS03780, WS_RS03775, WS_RS09385, WS_RS06090